Cardiolipin Biosynthesis CL(10:0/17:0/18:0/a-25:0) (SMP0178411)

Organism: Homo sapiens
Category: Metabolite Pathway / Metabolic

Summary
Cardiolipin (CL) is an important component of the inner mitochondrial membrane where it constitutes about 20% of the total lipid composition. It is essential for the optimal function of numerous enzymes that are involved in mitochondrial energy metabolism (Wikipedia). Cardiolipin biosynthesis occurs mainly in the mitochondria, but there also exists an alternative synthesis route for CDP-diacylglycerol that takes place in the endoplasmic reticulum. This second route may supplement this pathway. All membrane-localized enzymes are coloured dark green in the image. First, dihydroxyacetone phosphate (or glycerone phosphate) from glycolysis is used by the cytosolic enzyme glycerol-3-phosphate dehydrogenase [NAD(+)] to synthesize sn-glycerol 3-phosphate. Second, the mitochondrial outer membrane enzyme glycerol-3-phosphate acyltransferase esterifies an acyl-group to the sn-1 position of sn-glycerol 3-phosphate to form 1-acyl-sn-glycerol 3-phosphate (lysophosphatidic acid or LPA). Third, the enzyme 1-acyl-sn-glycerol-3-phosphate acyltransferase converts LPA into phosphatidic acid (PA or 1,2-diacyl-sn-glycerol 3-phosphate) by esterifying an acyl-group to the sn-2 position of the glycerol backbone. PA is then transferred to the inner mitochondrial membrane to continue cardiolipin synthesis. Fourth, magnesium-dependent phosphatidate cytidylyltransferase catalyzes the conversion of PA into CDP-diacylglycerol. Fifth, CDP-diacylglycerol--glycerol-3-phosphate 3-phosphatidyltransferase synthesizes phosphatidylglycerophosphate (PGP). Sixth, phosphatidylglycerophosphatase and protein-tyrosine phosphatase dephosphorylates PGP to form phosphatidylglycerol (PG). Last, cardiolipin synthase catalyzes the synthesis of cardiolipin by transferring a phosphatidyl group from a second CDP-diacylglycerol to PG. It requires a divalent metal cation cofactor.

References
PMID 16678169, PMID 21173190, PMID 22409430, PMID 18238778, PMID 24549054, PMID 7772607, PMID 14702039, PMID 17974005